AGORA2 Sarcina nov ERR2230149: Biotin metabolism
Organism: Sarcina nov ERR2230149
3 reactions and 6 genes.

1. biotin-carboxyl-carrier-protein:carbon-dioxide ligase (ADP-forming) (BTNCLi)
   Holocarboxylase (biotin covalent bound to Lys residue of apoC) + ATP + Bicarbonate → ADP + Carboxybiotin-carboxyl-carrier protein + proton + hydrogenphosphate  (cytosol)
   Genes: ERR2230149.contigs.RAST.CDS.1257 and ERR2230149.contigs.RAST.CDS.1883 and unknown gene and ERR2230149.contigs.RAST.CDS.1881

2. dethiobiotin synthase (DBTS), EC 6.3.3.3
   ATP + Carbon dioxide + 7,8-Diaminononanoate → ADP + Dethiobiotin + 3 proton + hydrogenphosphate  (cytosol)
   Genes: ERR2230149.contigs.RAST.CDS.2332 or ERR2230149.contigs.RAST.CDS.2333
   MetaNetX MNXR1455

3. Biotin synthase (BTS4), EC 2.8.1.6
   S-Adenosyl-L-methionine + Dethiobiotin + Sulfur → Biotin + 5-Deoxyadenosine + proton + L-methionine  (cytosol)
   Genes: ERR2230149.contigs.RAST.CDS.2334
   MetaNetX MNXR81823

Genes: ERR2230149.contigs.RAST.CDS.1257, ERR2230149.contigs.RAST.CDS.1883, ERR2230149.contigs.RAST.CDS.1881, ERR2230149.contigs.RAST.CDS.2334, ERR2230149.contigs.RAST.CDS.2332, ERR2230149.contigs.RAST.CDS.2333